One subsystem of 1261062.4 (emmamglass/bacterialvaginosis_interactions), a genome-scale metabolic model of Gardnerella pickettii JCP8017A: 4 reactions and 3 genes.
The model file names no subsystems; reactions are grouped by the subsystem or pathway that their identifiers have in BiGG, VMH, KEGG or MetaCyc, so a group may be only a fragment of its pathway.
The model names genes by KEGG entries, such as clt:CM240_0372. These are probably homologs, not this organism's own genes.

1. 5-amino-6-(5-phosphoribitylamino)uracil phosphatase, EC 3.1.3.-, 3.1.3.104
   5-Amino-6--5-phosphoribitylaminouracil + H2O -> 4--1-D-Ribitylamino-5-aminouracil + Phosphate  (cytosol)
   Genes: clt:CM240_0372

2. ATP:riboflavin 5'-phosphotransferase, EC 2.7.1.26
   Riboflavin + ATP <-> ADP + FMN  (cytosol)
   Genes: gvg:HMPREF0421_20346 or sbr:SY1_23010

3. ATP:FMN adenylyltransferase, EC 2.7.7.2
   ATP + FMN -> FAD + PPi  (cytosol)
   Genes: gvg:HMPREF0421_20346 or sbr:SY1_23010

4. FAD nucleotidohydrolase, EC 3.6.1.18, 3.6.1.9
   FAD + H2O -> FMN + AMP + 2 H+  (cytosol)

Subsystem: Riboflavin metabolism